Urea cycle in Salmonella enterica subsp enterica serovar Agona str 05 O 06
Subsystem of AGORA2 Salmonella enterica subsp enterica serovar Agona str 05 O 06, a genome-scale metabolic model of Salmonella enterica subsp enterica serovar Agona str 05 O 06, version 2.01. It holds 8 reactions and 20 genes.

1. N-acetylglutamate synthase (ACGS), EC 2.3.1.1
   Acetyl-CoA + L-glutamate -> N-acetyl-L-glutamate(2-) + CoA + H+  (cytosol)
   Genes: 1265678.3.191_1.peg
   MetaNetX MNXR30582

2. Acetylornithine deacetylase, reversible (ACODAr), EC 3.5.1.14, 3.5.1.16
   N(2)-acetyl-L-ornithine + H2O <-> Acetate + Ornithine  (cytosol)
   Genes: 1265678.3.2263.peg or 1265678.3.3778_10.peg or 1265678.3.807.peg
   MetaNetX MNXR30607

3. Glycine Amidinotransferase, Cytosolic (GLYAMDTRc), EC 2.1.4.1
   L-arginine + Glycine <-> guanidinoacetic acid + Ornithine  (cytosol)
   Genes: SA05_RS24780 or SA05_RS19565 or WP_000130175.1 or SA05_RS21040
   MetaNetX MNXR100312

4. ornithine carbamoyltransferase (OCBT), EC 2.1.3.3
   Carbamoyl phosphate + Ornithine <-> L-citrulline + H+ + phosphate  (cytosol)
   Genes: 1265678.3.4046_21.peg or 1265678.3.4052_21.peg
   MetaNetX MNXR51003

5. Ornithine Decarboxylase (ORNDC), EC 4.1.1.17
   H+ + Ornithine -> CO2 + Putrescine  (cytosol)
   Genes: (WP_001292402.1 or SA05_RS13705 or WP_000839737.1 or SA05_RS08630) or (WP_000132306.1 or WP_000056587.1 or SA05_RS17600 or SA05_RS08145)
   Rhea 22967; KEGG R00670; MetaNetX MNXR102209

6. Spermidine Synthase (SPMS), EC 2.5.1.16
   S-Adenosylmethioninamine + Putrescine -> 5-Methylthioadenosine + H+ + Spermidine  (cytosol)
   Genes: SA05_RS26375
   KEGG R01920; MetaNetX MNXR95860

7. N-acetyl-g-glutamyl-phosphate reductase (AGPR), EC 1.2.1.38
   2-acetamido-5-oxopentanoate + NADP+ + phosphate <-> N-acetyl-L-gamma-glutamyl phosphate(3-) + H+ + NADPH  (cytosol)
   Genes: 1265678.3.2758.peg
   MetaNetX MNXR571

8. L-Glutamate 5-Semialdehyde Dehydratase (Spontaneous) (G5SADs)
   L-Glutamate 5-semialdehyde -> 1-Pyrroline-5-carboxylate + H2O + H+  (cytosol)
   Rhea 28237; KEGG R03314; MetaNetX MNXR99897